Phenylalanine, tyrosine and tryptophan biosynthesis in Bifidobacterium longum NCC2705
Subsystem of Bifidobacterium_longum_NCC2705_SEED_model (dengxiao01/model_contorl), a genome-scale metabolic model of Bifidobacterium longum NCC2705. It holds 4 reactions and 6 genes.
The model file names no subsystems; reactions are grouped by the subsystem or pathway that their identifiers have in BiGG, VMH, KEGG or MetaCyc, so a group may be only a fragment of its pathway.

reaction | equation | compartment | EC | gene rule | PMID
mnxr103226c3 | 3-phosphoshikimate + phosphoenolpyruvate <=> 5-O-(1-carboxyvinyl)-3-phosphoshikimate + phosphate | cytoplasm | 2.5.1.19 | peg.911 | -
mnxr106658c3 | L-arogenate + NAD(+) => NADH + CO2 + L-tyrosine | cytoplasm | 1.3.1.43, 1.3.1.79 | peg.1314 | -
mnxr151536c3 | (1S,2R)-1-C-(indol-3-yl)glycerol 3-phosphate <=> indole + D-glyceraldehyde 3-phosphate | cytoplasm | 4.1.2.8, 4.2.1.20 | peg.703 and peg.704 | -
mnxr152986c3 | chorismate + NH4(+) => anthranilate + H(+) + pyruvate + H2O | cytoplasm | 4.1.3.27 | peg.545 and peg.638 | -

Genes: peg.911, peg.1314, peg.703, peg.704, peg.545, peg.638